Fatty acid elongation in an organism or community that the file does not name
Subsystem of TparvaMuguga (maureencarey/paradigm), a genome-scale metabolic model of an organism or community that the file does not name. It holds 7 reactions and 2 genes.
The model file names no subsystems; reactions are grouped by the subsystem or pathway that their identifiers have in BiGG, VMH, KEGG or MetaCyc, so a group may be only a fragment of its pathway.

1. B-ketoacyl synthetase (palmitate, n-C16:0), EC 2.3.1.41, 2.3.1.85
   Acetyl-CoA + 20 H+ + 7 Malonyl CoA C24H33N7O19P3S + 14 NADPH => 7 CO2 + 8 CoA + 6 H2O + Hexadecanoate (n-C16:0) + 14 NADP+  (cytosol)
   Genes: TP04_0605-t26_1-p1

2. Fatty acyl CoA synthase  n C80CoA   lumped reaction, EC 2.3.1.86
   Acetyl-CoA + 9 H+ + 3 Malonyl CoA C24H33N7O19P3S + 6 NADPH => 3 CO2 + 3 CoA + 3 H2O + 6 NADP+ + Octanoyl-CoA (n-C8:0CoA)  (cytosol)
   Genes: TP01_0067-t26_1-p1

3. Fatty acyl CoA synthase  n C100CoA, EC 2.3.1.86
   3 H+ + Malonyl CoA C24H33N7O19P3S + 2 NADPH + Octanoyl-CoA (n-C8:0CoA) => CO2 + CoA + Decanoyl-CoA (n-C10:0CoA) + H2O + 2 NADP+  (cytosol)
   Genes: TP01_0067-t26_1-p1

4. Fatty acyl CoA synthase  n C120CoA, EC 2.3.1.86
   Decanoyl-CoA (n-C10:0CoA) + 3 H+ + Malonyl CoA C24H33N7O19P3S + 2 NADPH => CO2 + CoA + Dodecanoyl-CoA (n-C12:0CoA) + H2O + 2 NADP+  (cytosol)
   Genes: TP01_0067-t26_1-p1

5. Fatty acyl CoA synthase  n C140CoA, EC 2.3.1.86
   Dodecanoyl-CoA (n-C12:0CoA) + 3 H+ + Malonyl CoA C24H33N7O19P3S + 2 NADPH => CO2 + CoA + H2O + 2 NADP+ + Tetradecanoyl-CoA (n-C14:0CoA)  (cytosol)
   Genes: TP01_0067-t26_1-p1

6. Fatty acyl CoA synthase  n C160CoA, EC 2.3.1.86
   3 H+ + Malonyl CoA C24H33N7O19P3S + 2 NADPH + Tetradecanoyl-CoA (n-C14:0CoA) => CO2 + CoA + H2O + 2 NADP+ + Palmitoyl-CoA (n-C16:0CoA)  (cytosol)
   Genes: TP01_0067-t26_1-p1

7. Fatty acyl CoA synthase  n C180CoA, EC 2.3.1.86
   3 H+ + Malonyl CoA C24H33N7O19P3S + 2 NADPH + Palmitoyl-CoA (n-C16:0CoA) => CO2 + CoA + H2O + 2 NADP+ + Stearoyl-CoA (n-C18:0CoA)  (cytosol)
   Genes: TP01_0067-t26_1-p1